AGORA2 Streptococcus sobrinus NIDR 6715 7: Nucleotide interconversion
Organism: Streptococcus sobrinus NIDR 6715 7
57 reactions and 28 genes.

reaction | equation | compartment | EC | gene rule | PMID
2,3-Cyclic UMP 3-nucleotidohydrolase | 2,3-cyclic UMP(1-) + Water → 3-UMP(2-) + proton | cytosol | 3.1.4.16 | DLJ51_RS01310 | -
2,3-Cyclic CMP 3-nucleotidohydrolase | 2,3-Cyclic CMP + Water → 3-cmp + proton | cytosol | 3.1.4.16 | DLJ51_RS01310 | -
2,3-Cyclic AMP 3-nucleotidohydrolase | 2,3-Cyclic AMP + Water → 3-AMP(2-) + proton | cytosol | 3.1.4.16 | DLJ51_RS01310 | -
2,3-Cyclic GMP 3-nucleotidohydrolase | 2,3-Cyclic GMP + Water → 3-GMP + proton | cytosol | 3.1.4.16 | DLJ51_RS01310 | -
Adenylate Kinase | AMP + ATP ⇌ 2 ADP | cytosol | 2.7.4.3 | DLJ51_RS00685 | -
Adenylate Cyclase | ATP → 3,5-cyclic AMP(1-) + Diphosphate | cytosol | 4.6.1.1 | DLJ51_RS04815 or DLJ51_RS04815 | -
ADPribose Diphosphatase | ADPribose + Water → AMP + 2 proton + alpha-D-Ribose 5-phosphate | cytosol | 3.6.1.13 | DLJ51_RS08170 | -
Adenylosuccinate Synthase | L-aspartate + GTP + IMP → N6-(1,2-Dicarboxyethyl)-AMP + GDP + 2 proton + hydrogenphosphate | cytosol | 6.3.4.4 | DLJ51_RS09475 | -
3, 5-Bisphosphate Nucleotidase | Water + adenosine 3,5-bismonophosphate(4-) → AMP + hydrogenphosphate | cytosol | 3.1.3.7, 3.1.3.97 | - | -
ATPcytidine 5-Phosphotransferase | ATP + Cytidine → ADP + CMP + proton | cytosol | 2.7.1.213, 2.7.1.48 | DLJ51_RS06090 | -
cytidine kinase (GTP) | Cytidine + GTP → CMP + GDP + proton | cytosol | 2.7.1.213, 2.7.1.48 | DLJ51_RS06090 | -
Cytidylate Kinase (CMP) | ATP + CMP ⇌ ADP + CDP | cytosol | 2.7.4.14, 2.7.4.25 | DLJ51_RS03805 | -
Nucleoside-Diphosphate Kinase (ATP:CDP) | ATP + CDP ⇌ ADP + CTP | cytosol | 2.7.4.6 | DLJ51_RS03770 | -
ribonucleoside-triphosphate reductase (CTP) | CTP + Reduced thioredoxin → dCTP + Water + Oxidized thioredoxin | cytosol | 1.17.4.2 | DLJ51_RS10020 | -
Nucleoside-Diphosphate Kinase (ATP:dCDP) | ATP + dCDP ⇌ ADP + dCTP | cytosol | 2.7.4.6 | DLJ51_RS03770 | -
Ribonucleoside-Diphosphate Reductase (CDP) | CDP + Reduced thioredoxin → dCDP + Water + Oxidized thioredoxin | cytosol | 1.17.4.1 | DLJ51_RS07250 and (DLJ51_RS06915 or DLJ51_RS00875) and DLJ51_RS07255 | -
Cytidylate Kinase (dCMP) | ATP + dCMP ⇌ ADP + dCDP | cytosol | 2.7.4.13, 2.7.4.14, 2.7.4.25 | DLJ51_RS03805 | -
Deoxyuridine Kinase (ATP:Deoxyuridine) | ATP + Deoxyuridine → ADP + dUMP + proton | cytosol | 2.7.1.145, 2.7.1.21 | DLJ51_RS05415 | -
Thymidylate Synthase | dUMP + 5,10-Methylenetetrahydrofolate → 7,8-Dihydrofolate + dTMP | cytosol | 2.1.1.45 | DLJ51_RS04875 | -
DTMP Kinase | ATP + dTMP → ADP + dTDP | cytosol | 2.7.4.12, 2.7.4.13, 2.7.4.9 | DLJ51_RS02495 | -
Nucleoside-Diphosphate Kinase (ATP:dTDP) | ATP + dTDP ⇌ ADP + dTTP | cytosol | 2.7.4.6 | DLJ51_RS03770 | -
Deoxyuridine Phosphorylase | Deoxyuridine + hydrogenphosphate ⇌ 2-Deoxy-D-ribose 1-phosphate + uracil | cytosol | 2.4.2.1, 2.4.2.2, 2.4.2.3, 2.4.2.4 | (DLJ51_RS06765 or DLJ51_RS06780 or DLJ51_RS00370) or DLJ51_RS04295 | -
IMP Dehydrogenase | Water + IMP + Nicotinamide adenine dinucleotide → proton + Nicotinamide adenine dinucleotide - reduced + Xanthosine 5-phosphate | cytosol | 1.1.1.205 | DLJ51_RS10365 | -
GMP Synthase | ATP + L-glutamine + Water + Xanthosine 5-phosphate → AMP + L-glutamate + GMP + 2 proton + Diphosphate | cytosol | 6.3.5.2 | - | -
Guanylate Kinase (GMP:ATP) | ATP + GMP ⇌ ADP + GDP | cytosol | 2.7.4.8 | DLJ51_RS08900 | -
guanylate kinase (GMPdATP) | dATP + GMP ⇌ dADP + GDP | cytosol | 2.7.4.8 | DLJ51_RS08900 | -
Nucleoside-Diphosphate Kinase (ATP:dADP) | ATP + dADP ⇌ ADP + dATP | cytosol | 2.7.4.6 | DLJ51_RS03770 | -
ATP:AMP Phosphotransferase Ec:2.7.4.11 | ATP + dAMP(2-) ⇌ ADP + dADP | cytosol | 2.7.4.11 | DLJ51_RS00685 | -
5-Nucleotidase (GMP) | GMP + Water → Guanosine + hydrogenphosphate | cytosol | 3.1.3.5 | DLJ51_RS05540 or DLJ51_RS06655 | -
5-Nucleotidase (XMP) | Water + Xanthosine 5-phosphate → hydrogenphosphate + xanthosine | cytosol | 3.1.3.5 | DLJ51_RS06655 or DLJ51_RS05540 | -
Purine-Nucleoside Phosphorylase (Xanthosine) | hydrogenphosphate + xanthosine ⇌ alpha-D-Ribose 1-phosphate + Xanthine | cytosol | 2.4.2.-, 2.4.2.1 | DLJ51_RS06765 or DLJ51_RS06780 or DLJ51_RS00370 | -
Purine-Nucleoside Phosphorylase (Adenosine) | Adenosine + hydrogenphosphate ⇌ Adenine + alpha-D-Ribose 1-phosphate | cytosol | 2.4.2.1 | DLJ51_RS06780 or DLJ51_RS06765 or DLJ51_RS00370 | -
Nucleoside-Diphosphate Kinase (ATP:GDP) | ATP + GDP ⇌ ADP + GTP | cytosol | 2.7.4.6 | DLJ51_RS03770 | -
Nucleoside-Diphosphate Kinase (ATP:UDP) | ATP + UDP ⇌ ADP + UTP | cytosol | 2.7.4.6 | DLJ51_RS03770 | -
CTP Synthase (NH3) | ATP + Ammonium + UTP → ADP + CTP + 2 proton + hydrogenphosphate | cytosol | 6.3.4.2 | DLJ51_RS01055 | -
UTPcytidine 5-phosphotransferase | Cytidine + UTP → CMP + proton + UDP | cytosol | 2.7.1.48 | DLJ51_RS06090 | -
ribonucleoside-triphosphate reductase (UTP) | Reduced thioredoxin + UTP → dUTP + Water + Oxidized thioredoxin | cytosol | 1.17.4.2 | DLJ51_RS10020 | -
Nucleoside-Diphosphate Kinase (ATP:dUDP) | ATP + dUDP ⇌ ADP + dUTP | cytosol | 2.7.4.6 | DLJ51_RS03770 | -
5-Nucleotidase (AMP) | AMP + Water → Adenosine + hydrogenphosphate | cytosol | 3.1.3.5 | DLJ51_RS05540 or DLJ51_RS06655 | -
Ribonucleoside-Diphosphate Reductase (ADP) | ADP + Reduced thioredoxin → dADP + Water + Oxidized thioredoxin | cytosol | 1.17.4.1 | DLJ51_RS07250 and DLJ51_RS07255 and (DLJ51_RS06915 or DLJ51_RS00875) | -
Ribonucleoside-Diphosphate Reductase (GDP) | GDP + Reduced thioredoxin → dGDP + Water + Oxidized thioredoxin | cytosol | 1.17.4.1 | DLJ51_RS07255 and (DLJ51_RS00875 or DLJ51_RS06915) and DLJ51_RS07250 | -
Deoxyguanylate Kinase (dGMP:ATP) | ATP + dGMP ⇌ ADP + dGDP | cytosol | 2.7.4.12, 2.7.4.13, 2.7.4.8 | DLJ51_RS08900 | -
Nucleoside-Diphosphate Kinase (ATP:dGDP) | ATP + dGDP ⇌ ADP + dGTP | cytosol | 2.7.4.6 | DLJ51_RS03770 | -
Nucleoside triphosphate tripolyhydrolase | dGTP + Water → Deoxyguanosine + triphosphate(5-) | cytosol | 3.1.5.1 | DLJ51_RS07180 | -
ATP:Deoxyguanosine 5-Phosphotransferase | ATP + Deoxyguanosine → ADP + dGMP + proton | cytosol | 2.7.1.113 | DLJ51_RS07730 and DLJ51_RS07730 | -
5-Nucleotidase (dGMP) | dGMP + Water → Deoxyguanosine + hydrogenphosphate | cytosol | 3.1.3.5, 3.1.3.89 | DLJ51_RS06655 or DLJ51_RS05540 | -
adenylate kinase (Inorganic triphosphate) | AMP + triphosphate(5-) ⇌ ADP + Diphosphate | cytosol | 2.7.4.3 | DLJ51_RS00685 | -
Ribonucleoside-Diphosphate Reductase (UDP) | Reduced thioredoxin + UDP → dUDP + Water + Oxidized thioredoxin | cytosol | 1.17.4.1 | (DLJ51_RS06915 or DLJ51_RS00875) and DLJ51_RS07255 and DLJ51_RS07250 | -
ribonucleoside-triphosphate reductase (ATP) | ATP + Reduced thioredoxin → dATP + Water + Oxidized thioredoxin | cytosol | 1.17.4.2 | DLJ51_RS10020 | -
ribonucleoside-triphosphate reductase (GTP) | GTP + Reduced thioredoxin → dGTP + Water + Oxidized thioredoxin | cytosol | 1.17.4.2 | DLJ51_RS10020 | -
Thymidine Kinase (ATP:Thymidine) | ATP + Thymidine → ADP + dTMP + proton | cytosol | 2.7.1.145, 2.7.1.21 | DLJ51_RS05415 | -
uridylate kinase (UMP) | ATP + UMP → ADP + UDP | cytosol | 2.7.4.22 | - | -
ITPcytidine 5-phosphotransferase | Cytidine + ITP(3-) → CMP + proton + IDP(3-) | cytosol | 2.7.4.14 | DLJ51_RS03805 | -
Nucleoside-Diphosphate Kinase (ATP:IDP) | ATP + IDP(3-) ⇌ ADP + ITP(3-) | cytosol | 2.7.4.6 | DLJ51_RS03770 | -
Deoxyadenosine Deaminase | 2-deoxyadenosine + Water + proton → Deoxyinosine + Ammonium | cytosol | 3.5.4.4 | DLJ51_RS06970 | -
Deoxyadenosine Kinase | ATP + 2-deoxyadenosine → ADP + dAMP(2-) + proton | cytosol | 2.7.1.145, 2.7.1.74, 2.7.1.76 | DLJ51_RS07730 and DLJ51_RS07730 | -
5-Nucleotidase (dAMP) | dAMP(2-) + Water → 2-deoxyadenosine + hydrogenphosphate | cytosol | 3.1.3.5, 3.1.3.89 | DLJ51_RS06655 or DLJ51_RS05540 | -

Genes: DLJ51_RS01310, DLJ51_RS00685, DLJ51_RS04815, DLJ51_RS08170, DLJ51_RS09475, DLJ51_RS01055, DLJ51_RS06090, DLJ51_RS03805, DLJ51_RS06970, DLJ51_RS07730, DLJ51_RS08900, DLJ51_RS02495, DLJ51_RS05415, DLJ51_RS06765, DLJ51_RS06780, DLJ51_RS00370, DLJ51_RS04295, DLJ51_RS10365, DLJ51_RS03770, DLJ51_RS06655, DLJ51_RS05540, DLJ51_RS07180, DLJ51_RS07250, DLJ51_RS07255, DLJ51_RS06915, DLJ51_RS00875, DLJ51_RS10020, DLJ51_RS04875